Folate biosynthesis in Paraprevotella xylaniphila (metagenomic species pangenome msp_0097)
Subsystem of Gut microbiome atlas model msp_0097, a genome-scale metabolic model of Paraprevotella xylaniphila (metagenomic species pangenome msp_0097). It holds 12 reactions.
The model file names no subsystems; reactions are grouped by the subsystem or pathway that their identifiers have in BiGG, VMH, KEGG or MetaCyc, so a group may be only a fragment of its pathway.

1. GTP 7,8-8,9-dihydrolase (rxn00302), EC 3.5.4.16
   H2O + GTP → Formamidopyrimidine nucleoside triphosphate  (cytosol)

2. Formamidopyrimidine nucleoside triphosphate 7,8-8,9-dihydrolase (rxn03419), EC 3.5.4.16
   H2O + Formamidopyrimidine nucleoside triphosphate ⇌ Formate + H+ + 2,5-Diaminopyrimidine nucleoside triphosphate  (cytosol)

3. GTP 7,8-8,9-dihydrolase (rxn03421), EC 3.5.4.16, 6.-.-.-
   2,5-Diaminopyrimidine nucleoside triphosphate ⇌ 2,5-Diamino-6-(5'-triphosphoryl-3',4'-trihydroxy-2'-oxopentyl)- amino-4-oxopyrimidine  (cytosol)

4. 2-Amino-4-hydroxy-6-(erythro-1,2,3-trihydroxypropyl) (rxn03174), EC 3.5.4.16
   2,5-Diamino-6-(5'-triphosphoryl-3',4'-trihydroxy-2'-oxopentyl)- amino-4-oxopyrimidine → H2O + 7,8-Dihydroneopterin 3'-triphosphate  (cytosol)

5. 2-Amino-4-hydroxy-6-(erythro-1,2,3-trihydroxypropyl) (rxn03167), EC 3.1.3.1
   3 H2O + 7,8-Dihydroneopterin 3'-triphosphate → 3 Phosphate + 3 H+ + Dihydroneopterin  (cytosol)

6. 2-Amino-4-hydroxy-6-(D-erythro-1,2,3-trihydroxypropyl)-7,8- (rxn02504), EC 4.1.2.25
   Dihydroneopterin ⇌ Glycolaldehyde + 6-hydroxymethyl dihydropterin  (cytosol)

7. 2-Amino-4-hydroxy-6-hydroxymethyl-7,8-dihydropteridine:4- (rxn02200), EC 2.5.1.15
   ABEE + 6-hydroxymethyl dihydropterin → H2O + Dihydropteroate  (cytosol)

8. 7,8-dihydropteroate:L-glutamate ligase (ADP-forming) (rxn01603), EC 6.3.2.12, 6.3.2.17
   ATP + L-Glutamate + Dihydropteroate → ADP + Phosphate + H+ + Dihydrofolate  (cytosol)

9. ATP:2-amino-4-hydroxy-6-hydroxymethyl-7,8-dihydropteridine (rxn02503), EC 2.7.6.3
   ATP + 6-hydroxymethyl dihydropterin → AMP + 2-Amino-4-hydroxy-6-hydroxymethyl-7-8-dihydropteridinediphosphate  (cytosol)

10. 2-Amino-4-hydroxy-6-hydroxymethyl-7,8-dihydropteridine- (rxn02201), EC 2.5.1.15
   ABEE + 2-Amino-4-hydroxy-6-hydroxymethyl-7-8-dihydropteridinediphosphate → PPi + Dihydropteroate  (cytosol)

11. chorismate:L-glutamine aminotransferase (rxn01257), EC 2.6.1.85
   L-Glutamine + Chorismate → L-Glutamate + ADC  (cytosol)

12. Tetrahydrofolate:L-glutamate gamma-ligase (ADP-forming) (rxn00689), EC 6.3.2.17
   ATP + L-Glutamate + Tetrahydrofolate → ADP + Phosphate + H+ + THF-L-glutamate  (cytosol)